One subsystem of SRR22360839_bin.3 (ParkinsonLab/Chicken_microbiome), a genome-scale metabolic model of an organism or community that the file does not name: 32 reactions and 4 genes.

- H+ + NADH + But-2-enoyl-[acyl-carrier protein] => NAD + Butyryl-ACP in the cytosol. Butyryl-[acyl-carrier protein]:malonyl-CoA C-acyltransferase(decarboxylating, oxoacyl- and enoyl-reducing) (EC 1.3.1.9), encoded by k141_114782_1231_2172.
- H+ + Butyryl-ACP + Malonyl-acyl-carrierprotein- => CO2 + ACP + 3-Oxohexanoyl-[acp] in the cytosol. butyryl-[acyl-carrier protein]:malonyl-[acyl-carrier-protein] C-acyltransferase (decarboxylating) (EC 2.3.1.179, 2.3.1.41), encoded by k141_114782_237_1208 or k141_35842_1946_978 or k141_52095_2_1033.
- H+ + NADH + (2E)-Tetradecenoyl-[acp] => NAD + Myristoyl-ACP in the cytosol. Tetradecanoyl-[acyl-carrier protein]:malonyl-CoA C-acyltransferase(decarboxylating, oxoacyl- and enoyl-reducing) (EC 1.3.1.9), encoded by k141_114782_1231_2172.
- H+ + Myristoyl-ACP + Malonyl-acyl-carrierprotein- => CO2 + ACP + 3-oxohexadecanoyl-acp in the cytosol. Tetradecanoyl-[acyl-carrier protein]:malonyl-[acyl-carrier-protein] C-acyltransferase (decarboxylating) (EC 2.3.1.179, 2.3.1.41), encoded by k141_114782_237_1208 or k141_35842_1946_978 or k141_52095_2_1033.
- H+ + NADH + (2E)-Dodecenoyl-[acp] => NAD + Dodecanoyl-ACP in the cytosol. Dodecanoyl-[acyl-carrier protein]:malonyl-CoA C-acyltransferase(decarboxylating, oxoacyl- and enoyl-reducing) (EC 1.3.1.9), encoded by k141_114782_1231_2172.
- H+ + Dodecanoyl-ACP + Malonyl-acyl-carrierprotein- => CO2 + ACP + 3-oxotetradecanoyl-acp in the cytosol. dodecanoyl-[acyl-carrier-protein]:malonyl-[acyl-carrier-protein] C-acyltransferase (decarboxylating) (EC 2.3.1.179, 2.3.1.41), encoded by k141_114782_237_1208 or k141_35842_1946_978 or k141_52095_2_1033.
- H+ + NADH + (2E)-Octenoyl-[acp] => NAD + Octanoyl-ACP in the cytosol. Octanoyl-[acyl-carrier protein]:malonyl-CoA C-acyltransferase(decarboxylating, oxoacyl- and enoyl-reducing) (EC 1.3.1.9), encoded by k141_114782_1231_2172.
- H+ + Octanoyl-ACP + Malonyl-acyl-carrierprotein- => CO2 + 3-oxodecanoyl-acp + ACP in the cytosol. Octanoyl-[acyl-carrier protein]:malonyl-[acyl-carrier-protein] C-acyltransferase (decarboxylating) (EC 2.3.1.179, 2.3.1.41), encoded by k141_114782_237_1208 or k141_35842_1946_978 or k141_52095_2_1033.
- H+ + NADH + (2E)-Hexenoyl-[acp] => NAD + Hexanoyl-ACP in the cytosol. Hexanoyl-[acyl-carrier protein]:malonyl-CoA C-acyltransferase(decarboxylating, oxoacyl- and enoyl-reducing) (EC 1.3.1.9), encoded by k141_114782_1231_2172.
- H+ + Hexanoyl-ACP + Malonyl-acyl-carrierprotein- => CO2 + ACP + 3-oxooctanoyl-acp in the cytosol. hexanoyl-[acyl-carrier protein]:malonyl-[acyl-carrier-protein] C-acyltransferase (decarboxylating) (EC 2.3.1.179, 2.3.1.41), encoded by k141_114782_237_1208 or k141_35842_1946_978 or k141_52095_2_1033.
- H+ + NADH + (2E)-Decenoyl-[acp] => NAD + Decanoyl-ACP in the cytosol. Decanoyl-[acyl-carrier protein]:malonyl-CoA C-acyltransferase(decarboxylating, oxoacyl- and enoyl-reducing) (EC 1.3.1.9), encoded by k141_114782_1231_2172.
- H+ + Decanoyl-ACP + Malonyl-acyl-carrierprotein- => CO2 + ACP + 3-oxododecanoyl-acp in the cytosol. Decanoyl-[acyl-carrier protein]:malonyl-[acyl-carrier-protein] C-acyltransferase (decarboxylating) (EC 2.3.1.179, 2.3.1.41), encoded by k141_114782_237_1208 or k141_35842_1946_978 or k141_52095_2_1033.
- H+ + NADH + (2E)-Hexadecenoyl-[acp] => NAD + hexadecanoyl-acp in the cytosol. Hexadecanoyl-[acyl-carrier protein]:malonyl-CoA C-acyltransferase(decarboxylating, oxoacyl- and enoyl-reducing) (EC 1.3.1.9), encoded by k141_114782_1231_2172.
- H+ + NADH + trans-2,3-Dehydroacyl-[acyl-carrier protein] => NAD + Acyl-[acyl-carrier protein] in the cytosol. acyl-[acyl-carrier-protein]:NAD+ oxidoreductase (EC 1.3.1.9), encoded by k141_114782_1231_2172.
- H+ + NADH + (2E)-Octadecenoyl-[acp] => NAD + Stearoyl-[acyl-carrier protein] in the cytosol. rxn07579 (EC 1.3.1.9), encoded by k141_114782_1231_2172.
- H+ + Malonyl-acyl-carrierprotein- + cis-dec-3-enoyl-[acyl-carrier protein] => CO2 + ACP + 3-oxo-cis-dodec-5-enoyl-[acyl-carrier protein] in the cytosol. 3-oxoacyl-[acyl-carrier-protein] synthase (n-C12:1) (EC 2.3.1.179, 2.3.1.41), encoded by k141_35842_1946_978 or k141_52095_2_1033.
- H+ + NADH + trans-3-cis-5-dodecenoyl-[acyl-carrier protein] <=> NAD + cis-dodec-5-enoyl-[acyl-carrier protein] in the cytosol. enoyl-[acyl-carrier-protein] reductase (NADH) (n-C12:1) (EC 1.3.1.9), encoded by k141_114782_1231_2172.
- H+ + Malonyl-acyl-carrierprotein- + cis-dodec-5-enoyl-[acyl-carrier protein] => CO2 + ACP + 3-oxo-cis-myristol-7-eoyl-[acyl-carrier protein] in the cytosol. 3-oxoacyl-[acyl-carrier-protein] synthase (n-C14:1) (EC 2.3.1.179, 2.3.1.41), encoded by k141_35842_1946_978 or k141_52095_2_1033.
- H+ + NADH + trans-3-cis-7-myristoleoyl-[acyl-carrier protein] <=> NAD + Tetradecenoyl-ACP in the cytosol. enoyl-[acyl-carrier-protein] reductase (NADH) (n-C14:1) (EC 1.3.1.9), encoded by k141_114782_1231_2172.
- H+ + Malonyl-acyl-carrierprotein- + Tetradecenoyl-ACP => CO2 + ACP + 3-oxo-cis-palm-9-eoyl-[acyl-carrier protein] in the cytosol. 3-oxoacyl-[acyl-carrier-protein] synthase (n-C16:1) (EC 2.3.1.179, 2.3.1.41), encoded by k141_35842_1946_978 or k141_52095_2_1033.
- H+ + NADH + (2E)-Hexadecenoyl-[acp] => NAD + Palmitoyl-ACP in the cytosol. trans hexadecenoyl-[acp] reductase (EC 1.3.1.9), encoded by k141_114782_1231_2172.
- H+ + Malonyl-acyl-carrierprotein- + Palmitoyl-ACP => CO2 + ACP + 3-Oxooctadecanoyl-[acyl-carrier protein] in the cytosol. 3-oxoacyl-[acyl-carrier-protein] synthase (n-C18:0) (EC 2.3.1.179, 2.3.1.41), encoded by k141_35842_1946_978 or k141_52095_2_1033.
- H+ + NADH + trans-3-cis-9-palmitoleoyl-[acyl-carrier protein] <=> NAD + Hexadecenoyl-ACP in the cytosol. enoyl-[acyl-carrier-protein] reductase (NADH) (n-C16:1) (EC 1.3.1.9), encoded by k141_114782_1231_2172.
- H+ + Malonyl-acyl-carrierprotein- + Hexadecenoyl-ACP => CO2 + ACP + 3-oxo-cis-vacc-11-enoyl-[acyl-carrier protein] in the cytosol. 3-oxoacyl-[acyl-carrier-protein] synthase (n-C18:1) (EC 2.3.1.179, 2.3.1.41), encoded by k141_35842_1946_978 or k141_52095_2_1033.
- H+ + NADH + trans-3-cis-11-vacceoyl-[acyl-carrier protein] <=> NAD + Octadecenoyl-ACP in the cytosol. enoyl-[acyl-carrier-protein] reductase (NADH) (n-C18:1) (EC 1.3.1.9), encoded by k141_114782_1231_2172.
- 12 H+ + 8 NADPH + 4 Malonyl-acyl-carrierprotein- + Iso-C6:0 ACP => 4 H2O + 4 CO2 + 8 NADP + 4 ACP + Iso-C14:0 ACP in the cytosol. b-ketoacyl synthetase (Iso-C14:0) (EC 2.3.1.179, 2.3.1.41), encoded by k141_35842_1946_978 or k141_52095_2_1033.
- 12 H+ + 8 NADPH + 4 Malonyl-acyl-carrierprotein- + Iso-C7:0 ACP => 4 H2O + 4 CO2 + 8 NADP + 4 ACP + iso-C15:0 ACP in the cytosol. b-ketoacyl synthetase (Iso-C15:0) (EC 2.3.1.179, 2.3.1.41), encoded by k141_35842_1946_978 or k141_52095_2_1033.
- 15 H+ + 10 NADPH + 5 Malonyl-acyl-carrierprotein- + Fatty Acid (n-C5:0 ACP) => 5 H2O + 5 CO2 + 10 NADP + 5 ACP + pentadecanoyl-ACP (n-C15:0ACP) in the cytosol. b-ketoacyl synthetase (C15:0) (EC 2.3.1.179, 2.3.1.41), encoded by k141_35842_1946_978 or k141_52095_2_1033.
- 15 H+ + 10 NADPH + 5 Malonyl-acyl-carrierprotein- + Iso-C6:0 ACP => 5 H2O + 5 CO2 + 10 NADP + 5 ACP + Iso-C16:0 ACP in the cytosol. b-ketoacyl synthetase (Iso-C16:0) (EC 2.3.1.179, 2.3.1.41), encoded by k141_35842_1946_978 or k141_52095_2_1033.
- 18 H+ + 12 NADPH + 6 Malonyl-acyl-carrierprotein- + Fatty Acid (n-C5:0 ACP) => 6 H2O + 6 CO2 + 12 NADP + 6 ACP + heptadecanoyl-ACP (n-C17:0ACP) in the cytosol. b-ketoacyl synthetase (C17:0) (EC 2.3.1.179, 2.3.1.41), encoded by k141_35842_1946_978 or k141_52095_2_1033.
- H+ + Malonyl-acyl-carrierprotein- => CO2 + Acetyl-ACP in the cytosol. MALONYL-ACPDECARBOX-RXN (EC 2.3.1.179, 2.3.1.41), encoded by k141_35842_1946_978 or k141_52095_2_1033.
- H+ + Malonyl-acyl-carrierprotein- + Acetyl-ACP => CO2 + ACP + Acetoacetyl-ACP in the cytosol. Acyl-[acyl-carrier-protein]:malonyl-[acyl-carrier-protein] C-acyltransferase (decarboxylating) (EC 2.3.1.179, 2.3.1.41), encoded by k141_114782_237_1208 or k141_35842_1946_978 or k141_52095_2_1033.

Genes: k141_114782_1231_2172, k141_114782_237_1208, k141_35842_1946_978, k141_52095_2_1033

Subsystem: 8-amino-7-oxononanoate biosynthesis I